Lactobacillus delbrueckii subsp. bulgaricus CNCM I-1519 (Tjmoutinho/Lactobacillus): Fatty acid biosynthesis
Organism: Lactobacillus delbrueckii subsp. bulgaricus
18 reactions and 4 genes.
The model file names no subsystems; reactions are grouped by the subsystem or pathway that their identifiers have in BiGG, VMH, KEGG or MetaCyc, so a group may be only a fragment of its pathway.

reaction | equation | compartment | EC | gene rule | PMID
Dodecanoyl-[acyl-carrier protein]:malonyl-CoA C-acyltransferase(decarboxylating, oxoacyl- and enoyl-reducing) | NADH + 2 H+ + (2E)-Dodecenoyl-[acp] -> NAD + Dodecanoyl-ACP | cytosol | 1.3.1.9, 2.3.1.86 | 1042400_._3_._peg_._894 | -
dodecanoyl-[acyl-carrier-protein]:malonyl-[acyl-carrier-protein] C-acyltransferase (decarboxylating) | Dodecanoyl-ACP + Malonyl-acyl-carrierprotein- -> CO2 + 3-oxotetradecanoyl-acp + ACP | cytosol | 2.3.1.179, 2.3.1.180, 2.3.1.41 | 1042400_._3_._peg_._884 and 1042400_._3_._peg_._888 | -
[Acyl-carrier-protein] acetyltransferase | CoA + H+ + hexadecanoyl-acp <-> Palmitoyl-CoA + ACP | cytosol | - | 1042400_._3_._peg_._886 | -
Malonyl-CoA:[acyl-carrier-protein] S-malonyltransferase | H+ + Malonyl-CoA + ACP <-> CoA + Malonyl-acyl-carrierprotein- | cytosol | 2.3.1.39, 2.3.1.85, 2.3.1.86 | 1042400_._3_._peg_._886 | -
butyryl-[acyl-carrier protein]:malonyl-[acyl-carrier-protein] C-acyltransferase (decarboxylating) | Butyryl-ACP + Malonyl-acyl-carrierprotein- -> CO2 + 3-Oxohexanoyl-[acp] + ACP | cytosol | 2.3.1.179, 2.3.1.180, 2.3.1.41 | 1042400_._3_._peg_._884 and 1042400_._3_._peg_._888 | -
acetyl-CoA:[acyl-carrier-protein] S-acetyltransferase | Acetyl-CoA + ACP <-> CoA + Acetyl-ACP | cytosol | 2.3.1.179, 2.3.1.180, 2.3.1.38 | 1042400_._3_._peg_._884 and 1042400_._3_._peg_._888 | -
Acyl-[acyl-carrier-protein]:malonyl-[acyl-carrier-protein] C-acyltransferase (decarboxylating) | Malonyl-acyl-carrierprotein- + Acetyl-ACP -> CO2 + Acetoacetyl-ACP + ACP | cytosol | 2.3.1.179, 2.3.1.180, 2.3.1.41 | 1042400_._3_._peg_._884 and 1042400_._3_._peg_._888 | -
hexanoyl-[acyl-carrier protein]:malonyl-[acyl-carrier-protein] C-acyltransferase (decarboxylating) | H+ + Hexanoyl-ACP + Malonyl-acyl-carrierprotein- -> CO2 + 3-oxooctanoyl-acp + ACP | cytosol | 2.3.1.179, 2.3.1.180, 2.3.1.41 | 1042400_._3_._peg_._884 and 1042400_._3_._peg_._888 | -
Decanoyl-[acyl-carrier protein]:malonyl-[acyl-carrier-protein] C-acyltransferase (decarboxylating) | Decanoyl-ACP + Malonyl-acyl-carrierprotein- -> CO2 + 3-oxododecanoyl-acp + ACP | cytosol | 2.3.1.179, 2.3.1.180, 2.3.1.41 | 1042400_._3_._peg_._884 and 1042400_._3_._peg_._888 | -
Tetradecanoyl-[acyl-carrier protein]:malonyl-[acyl-carrier-protein] C-acyltransferase (decarboxylating) | Myristoyl-ACP + Malonyl-acyl-carrierprotein- -> CO2 + 3-oxohexadecanoyl-acp + ACP | cytosol | 2.3.1.179, 2.3.1.180, 2.3.1.41 | 1042400_._3_._peg_._884 and 1042400_._3_._peg_._888 | -
Octanoyl-[acyl-carrier protein]:malonyl-[acyl-carrier-protein] C-acyltransferase (decarboxylating) | Octanoyl-ACP + Malonyl-acyl-carrierprotein- -> CO2 + 3-oxodecanoyl-acp + ACP | cytosol | 2.3.1.179, 2.3.1.180, 2.3.1.41 | 1042400_._3_._peg_._884 and 1042400_._3_._peg_._888 | -
Decanoyl-[acyl-carrier protein]:malonyl-CoA C-acyltransferase(decarboxylating, oxoacyl- and enoyl-reducing) | NADH + 2 H+ + (2E)-Decenoyl-[acp] -> NAD + Decanoyl-ACP | cytosol | 1.3.1.9, 2.3.1.86 | 1042400_._3_._peg_._894 | -
Butyryl-[acyl-carrier protein]:malonyl-CoA C-acyltransferase(decarboxylating, oxoacyl- and enoyl-reducing) | NADH + 2 H+ + But-2-enoyl-[acyl-carrier protein] -> NAD + Butyryl-ACP | cytosol | 1.3.1.9, 2.3.1.86 | 1042400_._3_._peg_._894 | -
rxn07579 | NADH + H+ + (2E)-Octadecenoyl-[acp] <-> NAD + Stearoyl-[acyl-carrier protein] | cytosol | 1.3.1.-, 1.3.1.9 | 1042400_._3_._peg_._894 | -
Octanoyl-[acyl-carrier protein]:malonyl-CoA C-acyltransferase(decarboxylating, oxoacyl- and enoyl-reducing) | NADH + H+ + (2E)-Octenoyl-[acp] -> NAD + Octanoyl-ACP | cytosol | 1.3.1.9, 2.3.1.86 | 1042400_._3_._peg_._894 | -
Hexadecanoyl-[acyl-carrier protein]:malonyl-CoA C-acyltransferase(decarboxylating, oxoacyl- and enoyl-reducing) | NADH + H+ + (2E)-Hexadecenoyl-[acp] -> NAD + hexadecanoyl-acp | cytosol | 1.3.1.9, 2.3.1.86 | 1042400_._3_._peg_._894 | -
Tetradecanoyl-[acyl-carrier protein]:malonyl-CoA C-acyltransferase(decarboxylating, oxoacyl- and enoyl-reducing) | NADH + 2 H+ + (2E)-Tetradecenoyl-[acp] -> NAD + Myristoyl-ACP | cytosol | 1.3.1.9, 2.3.1.86 | 1042400_._3_._peg_._894 | -
Hexanoyl-[acyl-carrier protein]:malonyl-CoA C-acyltransferase(decarboxylating, oxoacyl- and enoyl-reducing) | NADH + H+ + (2E)-Hexenoyl-[acp] -> NAD + Hexanoyl-ACP | cytosol | 1.3.1.9, 2.3.1.86 | 1042400_._3_._peg_._894 | -